SRR9220028.asm1 (Gibbons-Lab/2021_microbiome_course_data): Lysine metabolism
Organism: an organism or community that the file does not name
8 reactions and 3 genes.
The model file names no subsystems; reactions are grouped by the subsystem or pathway that their identifiers have in BiGG, VMH, KEGG or MetaCyc, so a group may be only a fragment of its pathway.

1. L-aminoadipate-semialdehyde dehydrogenase (NADH), EC 1.2.1.31
   L 2 Aminoadipate 6 semialdehyde + H2O + NAD+ => L 2 Aminoadipate + 2 H+ + NADH  (cytosol)
   Rhea 12308, 12309; KEGG R03102; MetaNetX MNXR95158

2. 2 aminoadipate transaminase, EC 2.6.1.39
   2 Oxoadipate + L-Glutamate <=> L 2 Aminoadipate + 2-Oxoglutarate  (cytosol)
   Genes: k141_36_4
   Rhea 12601, 12602; KEGG R01939; MetaNetX MNXR95160

3. 5-aminopentanoate:2-oxoglutarate aminotransferase, EC 2.6.1.48
   5-Aminopentanoate + 2-Oxoglutarate <=> L-Glutamate + 5-Oxopentanoate  (cytosol)
   Rhea 10212, 10213; KEGG R02274; MetaNetX MNXR95904

4. Glutarate-semialdehyde:NAD+ oxidoreductase, EC 1.2.1.20
   H2O + NAD+ + 5-Oxopentanoate <=> Glutarate + 2 H+ + NADH  (cytosol)
   Genes: k141_20_96
   Rhea 12064, 12065; KEGG R02401; MetaNetX MNXR102248

5. Glutaryl-CoA synthetase, EC 6.2.1.6
   ATP + CoA + Glutarate => ADP + Glutaryl-CoA mitochondria + Phosphate  (cytosol)
   Rhea 14169, 14170; KEGG R02402; MetaNetX MNXR100212

6. Glutaryl CoAdihydrolipoamide S succinyltransferase, EC 2.3.1.61
   S-Glutaryldihydrolipoamide + CoA <=> Dihydrolipoamide + Glutaryl-CoA mitochondria  (cytosol)
   Genes: k141_36_49
   MetaNetX MNXR100213

7. Glutaryl-CoA dehydrogenase (citosol), EC 1.3.8.6, 1.3.99.7
   FAD + Glutaryl-CoA mitochondria + H+ => Crotonoyl-CoA + CO2 + FADH2  (cytosol)
   Rhea 13389, 13390; KEGG R02487; MetaNetX MNXR100293

8. 2 Oxoadipatelipoamde 2 oxidoreductase decarboxylating and acceptor succinylating, EC 1.2.4.2
   2 Oxoadipate + H+ + Lipoamide => S-Glutaryldihydrolipoamide + CO2  (cytosol)
   Genes: k141_36_49
   MetaNetX MNXR102246